inosine-5'-phosphate biosynthesis I in an organism or community that the file does not name
Subsystem of TRUNC_070 (petemeng/metagenomics-best-practices), a genome-scale metabolic model of an organism or community that the file does not name. It holds 8 reactions and 4 genes.

1. N6-(1,2-dicarboxyethyl)AMP AMP-lyase (fumarate-forming), EC 4.3.2.2
   Adenylosuccinate <=> AMP + Fumarate  (cytosol)
   Genes: TRUNC_070__k141_51470_9
   KEGG R01083; MetaNetX MNXR95493

2. 1-(5'-Phosphoribosyl)-5-amino-4-(N-succinocarboxamide)-imidazole AMP-lyase, EC 4.3.2.2
   SAICAR <=> H+ + Fumarate + AICAR  (cytosol)
   Genes: TRUNC_070__k141_51470_9
   MetaNetX MNXR95494

3. 10-Formyltetrahydrofolate:5'-phosphoribosyl-5-amino-4-imidazolecarboxamide formyltransferase, EC 2.1.2.3
   10-Formyltetrahydrofolate + AICAR <=> Tetrahydrofolate + FAICAR  (cytosol)
   Genes: TRUNC_070__k141_16170_20
   KEGG R04560; MetaNetX MNXR95639

4. IMP 1,2-hydrolase (decyclizing), EC 3.5.4.10
   H2O + IMP <=> FAICAR  (cytosol)
   Genes: TRUNC_070__k141_16170_20
   KEGG R01127; MetaNetX MNXR100783

5. 5-amino-1-(5-phospho-D-ribosyl)imidazole:carbon-dioxide ligase (ADP-forming), EC 6.3.4.18
   ATP + H2CO3 + AIR => H+ + ADP + Phosphate + 5-phosphoribosyl-5-carboxyaminoimidazole  (cytosol)
   Genes: TRUNC_070__k141_16170_29
   KEGG R07404; MetaNetX MNXR111053

6. NCAIR synthetase and NCAIR mutase, EC 6.3.4.18
   ATP + H2CO3 + AIR => H+ + ADP + Phosphate + 5'-Phosphoribosyl-4-carboxy-5-aminoimidazole  (cytosol)
   Genes: TRUNC_070__k141_16170_29

7. 1-(5-Phosphoribosyl)-5-amino-4-carboxyimidazole:L-aspartate ligase (ADP-forming), EC 6.3.2.6
   ATP + L-Aspartate + 5'-Phosphoribosyl-4-carboxy-5-aminoimidazole => H+ + ADP + Phosphate + SAICAR  (cytosol)
   Genes: TRUNC_070__k141_16170_30
   MetaNetX MNXR103158

8. phosphoribosylaminoimidazole carboxylase (ATP-dependent), EC 6.3.4.18
   CO2 + H2O + ATP + AIR => 2 H+ + ADP + Phosphate + 5'-Phosphoribosyl-4-carboxy-5-aminoimidazole  (cytosol)
   Genes: TRUNC_070__k141_16170_29

Genes: TRUNC_070__k141_51470_9, TRUNC_070__k141_16170_20, TRUNC_070__k141_16170_30, TRUNC_070__k141_16170_29